A KEGG organism pathway
Organism: Borreliella burgdorferi JD1 (Prokaryotes > Bacteria > Spirochaetota > Borreliella)
The steps and any description are KEGG's general ones. This genome's genes are matched to them by orthology.
Only part of this genome's gene assignments is listed here.

Reactions:
* L-Alanine <=> D-Alanine (R00401, EC 5.1.1.1). Catalysed by alanine racemase: alr (BbuJD1_0160).
* D-Glutamate => UDP-N-acetylmuramoyl-L-alanyl-D-glutamate. ATP + UDP-N-acetylmuramoyl-L-alanine + D-Glutamate <=> ADP + Orthophosphate + UDP-N-acetylmuramoyl-L-alanyl-D-glutamate (R02783, EC 6.3.2.9). Catalysed by UDP-N-acetylmuramoylalanine--D-glutamate ligase: murD (BbuJD1_0585).
* L-Glutamate <=> D-Glutamate (R00260, EC 5.1.1.3). Catalysed by glutamate racemase: murI (BbuJD1_0100).

This pathway is D-Amino acid metabolism - Borreliella burgdorferi JD1.
KEGG pathway bbj00470
Class: Metabolism > Metabolism of other amino acids
